Starch and sucrose metabolism in Megasphaera massiliensis
Subsystem of 1232428.0 (lanl/friendlyNets), a genome-scale metabolic model of Megasphaera massiliensis. It holds 6 reactions and 5 genes.
The model file names no subsystems; reactions are grouped by the subsystem or pathway that their identifiers have in BiGG, VMH, KEGG or MetaCyc, so a group may be only a fragment of its pathway.

reaction | equation | compartment | EC | gene rule | PMID
rxn00022_c0: maltose glucohydrolase | H2O + Maltose => 2 D-Glucose | cytosol | 3.2.1.20 | UBS52953.1 | -
rxn08127_c0: Amylomaltase (maltotetraose) | Maltose + Maltotetraose <=> D-Glucose + Maltopentaose | cytosol | 2.4.1.25, 2.4.1.8, 3.2.1.20 | UBS54009.1 | -
rxn01132_c0: Maltose:phosphate 1-beta-D-glucosyltransferase | Phosphate + Maltose <=> beta-D-Glucose 1-phosphate + D-Glucose | cytosol | 2.4.1.8 | UBS54012.1 | -
rxn08128_c0: Amylomaltase (maltopentaose) | Maltose + Maltopentaose <=> Maltohexaose + D-Glucose | cytosol | 2.4.1.25, 2.4.1.8, 3.2.1.20 | UBS54009.1 | -
rxn08126_c0: Amylomaltase (maltotriose) | Amylotriose + Maltose <=> D-Glucose + Maltotetraose | cytosol | 2.4.1.25, 2.4.1.8, 3.2.1.20 | UBS54009.1 | -
rxn00695_c0: ATP:alpha-D-glucose-1-phosphate adenylyltransferase | ATP + Glucose-1-phosphate => ADPglucose + PPi | cytosol | 2.7.7.27 | UBS54014.1 and UBS54013.1 | -

Genes: UBS52953.1, UBS54009.1, UBS54014.1, UBS54013.1, UBS54012.1